Lactobacillus pentosus strain FL0421 (Tjmoutinho/Lactobacillus): Nicotinate and nicotinamide metabolism
Organism: Lactiplantibacillus pentosus
8 reactions and 9 genes.
The model file names no subsystems; reactions are grouped by the subsystem or pathway that their identifiers have in BiGG, VMH, KEGG or MetaCyc, so a group may be only a fragment of its pathway.

- H2O + Nicotinamide → NH3 + Niacin in the cytosol. Nicotinamide amidohydrolase (EC 3.5.1.19, 3.5.1.4), encoded by 1589_._8_._peg_._2703.
- PPi + Nicotinate ribonucleotide ⇌ PRPP + Niacin in the cytosol. Nicotinate D-ribonucleotide:diphosphate phosphoribosyltransferase (EC 2.4.2.11), encoded by 1589_._8_._peg_._2341 or 1589_._8_._peg_._2847.
- H+ + PRPP + Quinolinate → CO2 + PPi + Nicotinate ribonucleotide in the cytosol. Nicotinate-nucleotide:pyrophosphate phosphoribosyltransferase (carboxylating) (EC 2.4.2.19), encoded by 1589_._8_._peg_._1804.
- ATP + Nicotinate ribonucleotide ⇌ PPi + Deamido-NAD in the cytosol. ATP:nicotinamide-nucleotide adenylyltransferase (EC 2.7.7.1, 2.7.7.18), encoded by 1589_._8_._peg_._1705 or 1589_._8_._peg_._1705.
- ATP + NH3 + Deamido-NAD → NAD + PPi + AMP + 2 H+ in the cytosol. deamido-NAD+:ammonia ligase (AMP-forming) (EC 6.3.1.5, 6.3.5.1), encoded by 1589_._8_._peg_._2340.
- ATP + N-Ribosylnicotinamide ⇌ ADP + H+ + Nicotinamide ribonucleotide in the cytosol. ATP:N-ribosylnicotinamide 5'-phosphotransferase (EC 2.7.1.22), encoded by 1589_._8_._peg_._1259 or 1589_._8_._peg_._2056.
- ATP + Nicotinamide ribonucleotide ⇌ NAD + PPi in the cytosol. ATP:nicotinamide-nucleotide adenylyltransferase (EC 2.7.7.1, 2.7.7.18), encoded by 1589_._8_._peg_._1705.
- ATP + NAD ⇌ NADP + ADP + H+ in the cytosol. ATP:NAD+ 2'-phosphotransferase (EC 2.7.1.23), encoded by 1589_._8_._peg_._1089.

Genes: 1589_._8_._peg_._1804, 1589_._8_._peg_._2703, 1589_._8_._peg_._1705, 1589_._8_._peg_._2341, 1589_._8_._peg_._2847, 1589_._8_._peg_._1259, 1589_._8_._peg_._2056, 1589_._8_._peg_._1089, 1589_._8_._peg_._2340